Aminobenzoate degradation in Acetobacter pasteurianus IFO 3283-22
Subsystem of Path2Models BMID000000141614, a genome-scale metabolic model of Acetobacter pasteurianus IFO 3283-22. It holds 7 reactions and 6 genes.
The model assigns no subsystems; reactions are grouped by the KEGG pathway of their KEGG reaction, so a group may be only a fragment of its pathway. Arrows are two-way because the pipeline did not curate directions.

1. (S)-3-Hydroxybutanoyl-CoA hydro-lyase (MNXR1863_i), EC 4.2.1.-, 4.2.1.116, 4.2.1.17, 4.2.1.55
   H2O + crotonoyl-CoA(4-) <=> (S)-3-hydroxybutanoyl-CoA(4-)  (intracellular)
   Genes: APA22_22590
   KEGG R03026

2. 4-Nitrophenyl phosphate phosphohydrolase (MNXR6332_i), EC 3.1.3.1, 3.1.3.2, 3.1.3.41
   H2O + 4-nitrophenyl phosphate <=> H(+) + 4-nitrophenolate + phosphate  (intracellular)
   Genes: APA22_03230 or APA22_15150
   KEGG R03024

3. benzoylformate carboxy-lyase (benzaldehyde-forming) (MNXR7078_i), EC 4.1.1.7
   H(+) + phenylglyoxylate <=> CO(2) + benzaldehyde  (intracellular)
   Genes: APA22_03830
   KEGG R01764

4. 4-Hydroxybenzoylformate carboxy-lyase (MNXR15111_i), EC 4.1.1.7
   H(+) + 4-hydroxyphenylglyoxylate <=> CO(2) + 4-hydroxybenzaldehyde  (intracellular)
   Genes: APA22_03830
   KEGG R02672

5. vanillate:oxygen oxidoreductase (demethylating) (MNXR5340_i), EC 1.14.13.82
   H2O + 3,4-dihydroxybenzoate + formaldehyde + NAD(+) <=> H(+) + NADH(2-) + dioxygen + vanillate  (intracellular)
   Genes: APA22_22020 or APA22_22330
   KEGG R05274

6. R07668 (MNXR60471_i), EC 2.1.1.-
   H(+) + cob(I)alamin + vanillate <=> 3,4-dihydroxybenzoate + Methylcobalamin  (intracellular)
   Genes: APA22_22020 or APA22_22330
   KEGG R07668

7. RXN-2.c (MNXR22490_i), EC 2.1.1.-
   3,4-dihydroxybenzoate + 5-methyltetrahydrofolate(2-) <=> (6S)-5,6,7,8-tetrahydrofolate + vanillate  (intracellular)
   Genes: APA22_22020 or APA22_22330
   KEGG R10136